One subsystem of blankName (saracardoso/Metabolic_Models), a genome-scale metabolic model of Homo sapiens: 84 reactions and 69 genes.

1. MAR07274, EC 2.4.1.258
   dolichyl-phosphate-D-mannose + G00006 => dolichyl-phosphate + G10595 + H+  (endoplasmic reticulum)
   Genes: ALG3

2. MAR07261, EC 2.4.1.256
   dolichyl-phosphate + H2O => dolichol + Pi  (endoplasmic reticulum)
   Genes: ALG10

3. Dolichol Diffusion, Human (Uterus), EC 3.6.1.43
   dolichol [endoplasmic reticulum] => dolichol [cytosol] Closed in the default model.

4. MAR07263, EC 2.7.1.108
   CTP + dolichol => CDP + dolichyl-phosphate + H+  (cytosol)
   Genes: DOLK

5. MAR07264, EC 2.7.8.15
   dolichyl-phosphate + UDP-N-acetylglucosamine => N-acetyl-D-glucosaminyldiphosphodolichol + UMP  (cytosol)
   Genes: DPAGT1

6. MAR07265, EC 2.4.1.141
   N-acetyl-D-glucosaminyldiphosphodolichol + UDP-N-acetylglucosamine => H+ + N,N-chitobiosyldiphosphodolichol + UDP  (cytosol)
   Genes: ALG13 or ALG14

7. MAR07266, EC 2.4.1.142
   GDP-mannose + N,N-chitobiosyldiphosphodolichol => beta-D-mannosyldiacetylchitobiosyldiphosphodolichol + GDP + H+  (cytosol)
   Genes: ALG1

8. MAR07267, EC 2.4.1.132
   beta-D-mannosyldiacetylchitobiosyldiphosphodolichol + GDP-mannose => alpha-D-mannosyl-beta-D-mannosyl-diacetylchitobiosyldiphosphodolichol + GDP + H+  (cytosol)
   Genes: ALG2

9. MAR07268, EC 2.4.1.257
   alpha-D-mannosyl-beta-D-mannosyl-diacetylchitobiosyldiphosphodolichol + GDP-mannose => G00005 + GDP + H+  (cytosol)
   Genes: ALG2

10. MAR07269, EC 2.4.1.131
   G00005 + GDP-mannose => G10526 + GDP + H+  (cytosol)
   Genes: ALG11

11. MAR07270, EC 2.4.1.131
   G10526 + GDP-mannose => G00006 + GDP + H+  (cytosol)
   Genes: ALG11

12. MAR07271, EC 2.4.1.83
   dolichyl-phosphate + GDP-mannose => dolichyl-phosphate-D-mannose + GDP  (cytosol)
   Genes: (DPM1 and DPM2 and DPM3) or ALG12

13. UDPglucose:Dolichyl-Phosphate Beta-D-Glucosyltransferase (Liver), EC 2.4.1.117
   dolichyl-phosphate + UDP-glucose => UDP + dolichyl-D-glucosyl-phosphate  (cytosol)
   Genes: ALG5
   Evidence: PMID 8280060

14. Dolichyl Beta-D-Glucosyl Phosphate Flippase (Liver)
   dolichyl-D-glucosyl-phosphate [cytosol] => dolichyl-D-glucosyl-phosphate [endoplasmic reticulum]
   Evidence: PMID 12137737

15. MAR07279, EC 2.4.1.267
   dolichyl-D-glucosyl-phosphate + G00007 => dolichyl-phosphate + G10598 + H+  (endoplasmic reticulum)
   Genes: ALG6

16. MAR07278, EC 2.4.1.117
   dolichyl-phosphate + UDP-glucose => dolichyl-D-glucosyl-phosphate + UDP  (endoplasmic reticulum)
   Genes: ALG5

17. MAR07280, EC 2.4.1.265
   dolichyl-D-glucosyl-phosphate + G10598 => dolichyl-phosphate + G10599 + H+  (endoplasmic reticulum)
   Genes: ALG8

18. MAR07281, EC 2.4.1.256
   dolichyl-D-glucosyl-phosphate + G10599 => (Glc)3 (GlcNAc)2 (Man)9 (PP-Dol)1 + dolichyl-phosphate + H+  (endoplasmic reticulum)
   Genes: ALG10 or ALG10B or ALG8

19. MAR07285, EC 2.4.99.18
   (Glc)3 (GlcNAc)2 (Man)9 (PP-Dol)1 + [protein]-L-asparagine => (alpha-D-Glucosyl)3-(alpha-D-mannosyl)8-beta-D-mannosyl-diacetylchitobiosyl-L-asparagine (protein) + dolichyl-diphosphate + H+  (endoplasmic reticulum)
   Genes: (RPN2 and DAD1 and STT3A and RPN1 and DDOST) or (TUSC3 and RPN2 and DAD1 and STT3B and RPN1 and DDOST)

20. MAR07286, EC 3.2.1.106
   (alpha-D-Glucosyl)3-(alpha-D-mannosyl)8-beta-D-mannosyl-diacetylchitobiosyl-L-asparagine (protein) + H2O => (alpha-D-Glucosyl)2-(alpha-D-mannosyl)8-beta-D-mannosyl-diacetylchitobiosyl-L-asparagine (protein) + glucose  (endoplasmic reticulum)
   Genes: MOGS

21. MAR07287, EC 3.2.1.84
   (alpha-D-Glucosyl)2-(alpha-D-mannosyl)8-beta-D-mannosyl-diacetylchitobiosyl-L-asparagine (protein) + H2O => (alpha-D-Glucosyl)-(alpha-D-mannosyl)8-beta-D-mannosyl-diacetylchitobiosyl-L-asparagine (protein) + glucose  (endoplasmic reticulum)
   Genes: GANAB

22. MAR07288
   (alpha-D-Glucosyl)-(alpha-D-mannosyl)8-beta-D-mannosyl-diacetylchitobiosyl-L-asparagine (protein) + H2O => glucosyl-(alpha-D-mannosyl)7-beta-D-mannosyl-diacetylchitobiosyl-L-asparagine, isoform C (protein) + mannose  (endoplasmic reticulum)

23. MAR07291, EC 3.2.1.113
   glucosyl-(alpha-D-mannosyl)7-beta-D-mannosyl-diacetylchitobiosyl-L-asparagine, isoform C (protein) + H2O => glucosyl-(alpha-D-mannosyl)6-beta-D-mannosyl-diacetylchitobiosyl-L-asparagine (protein) + mannose  (endoplasmic reticulum)
   Genes: MAN1A1 or MAN1C1 or MAN1B1 or MAN1A2

24. MAR07289, EC 3.2.1.113
   (alpha-D-Glucosyl)-(alpha-D-mannosyl)8-beta-D-mannosyl-diacetylchitobiosyl-L-asparagine (protein) + H2O => glucosyl-(alpha-D-mannosyl)7-beta-D-mannosyl-diacetylchitobiosyl-L-asparagine, isoform B (protein) + mannose  (endoplasmic reticulum)
   Genes: MAN1A1 or MAN1C1 or MAN1B1 or MAN1A2

25. MAR07292
   glucosyl-(alpha-D-mannosyl)7-beta-D-mannosyl-diacetylchitobiosyl-L-asparagine, isoform B (protein) + H2O => glucosyl-(alpha-D-mannosyl)6-beta-D-mannosyl-diacetylchitobiosyl-L-asparagine (protein) + mannose  (endoplasmic reticulum) Closed in the default model.

26. MAR07290
   (alpha-D-Glucosyl)-(alpha-D-mannosyl)8-beta-D-mannosyl-diacetylchitobiosyl-L-asparagine (protein) + H2O => (alpha-D-mannosyl)8-beta-D-mannosyl-diacetylchitobiosyl-L-asparagine (protein) + glucose  (endoplasmic reticulum)

27. MAR07293, EC 3.2.1.113
   (alpha-D-mannosyl)8-beta-D-mannosyl-diacetylchitobiosyl-L-asparagine (protein) + H2O => (alpha-D-mannosyl)7-beta-D-mannosyl-diacetylchitobiosyl-L-asparagine, isoform B (protein) + mannose  (endoplasmic reticulum)
   Genes: MAN1A1 or MAN1C1 or MAN1B1 or MAN1A2

28. MAR08691
   dolichyl-diphosphate + H2O => dolichyl-phosphate + H+ + Pi  (endoplasmic reticulum)
   Genes: DOLPP1

29. MAR08692
   dolichyl-D-glucosyl-phosphate + H2O => dolichyl-phosphate + glucose + H+  (endoplasmic reticulum) Closed in the default model.

30. MAR07275, EC 2.4.1.259
   dolichyl-phosphate-D-mannose + G10595 => dolichyl-phosphate + G10596 + H+  (endoplasmic reticulum)
   Genes: (DPM1 and DPM2 and DPM3) or ALG9

31. MAR07276, EC 2.4.1.260
   dolichyl-phosphate-D-mannose + G10596 => dolichyl-phosphate + G10597 + H+  (endoplasmic reticulum)
   Genes: ALG12 or ALG3

32. MAR07277, EC 2.4.1.261
   dolichyl-phosphate-D-mannose + G10597 => dolichyl-phosphate + G00007 + H+  (endoplasmic reticulum)
   Genes: ALG9

33. MAR07301
   (alpha-D-Glucosyl)3-(alpha-D-mannosyl)8-beta-D-mannosyl-diacetylchitobiosyl-L-asparagine (protein) + 4 H2O => (alpha-D-mannosyl)7-beta-D-mannosyl-diacetylchitobiosyl-L-asparagine, isoform A (protein) + 3 glucose + mannose  (Golgi apparatus)

34. MAR07310, EC 3.2.1.113
   (alpha-D-mannosyl)7-beta-D-mannosyl-diacetylchitobiosyl-L-asparagine, isoform A (protein) + H2O => (alpha-D-mannosyl)6-beta-D-mannosyl-diacetylchitobiosyl-L-asparagine (protein) (A) + mannose  (Golgi apparatus)
   Genes: MAN1A1 or MAN1C1 or MAN1B1 or MAN1A2

35. MAR07315, EC 3.2.1.113
   (alpha-D-mannosyl)6-beta-D-mannosyl-diacetylchitobiosyl-L-asparagine (protein) (A) + H2O => (alpha-D-mannosyl)5-beta-D-mannosyl-diacetylchitobiosyl-L-asparagine (protein) (C) + mannose  (Golgi apparatus)
   Genes: MAN1A1 or MAN1C1 or MAN1B1 or MAN1A2

36. MAR07320, EC 3.2.1.113
   (alpha-D-mannosyl)5-beta-D-mannosyl-diacetylchitobiosyl-L-asparagine (protein) (C) + H2O => (alpha-D-mannosyl)4-beta-D-mannosyl-diacetylchitobiosyl-L-asparagine (protein) + mannose  (Golgi apparatus)
   Genes: MAN1A1 or MAN1C1 or MAN1B1 or MAN1A2

37. MAR07323, EC 2.4.1.101
   (alpha-D-mannosyl)4-beta-D-mannosyl-diacetylchitobiosyl-L-asparagine (protein) + UDP-N-acetylglucosamine => H+ + nm4masn + UDP  (Golgi apparatus)
   Genes: MGAT1

38. MAR07324, EC 3.2.1.114
   2 H2O + nm4masn => 2 mannose + nm2masn  (Golgi apparatus)
   Genes: MAN2A1 or MAN2A2

39. MAR07325, EC 2.4.1.143
   nm2masn + UDP-N-acetylglucosamine => H+ + n2m2masn + UDP  (Golgi apparatus)
   Genes: MGAT2

40. MAR07326, EC 2.4.1.144
   n2m2masn + UDP-N-acetylglucosamine => H+ + n2m2nmasn + UDP  (Golgi apparatus)
   Genes: MGAT3

41. MAR07327, EC 2.4.1.145
   n2m2masn + UDP-N-acetylglucosamine => G00020 + H+ + UDP  (Golgi apparatus)
   Genes: MGAT4A or MGAT4B or MGAT4C

42. MAR07328, EC 2.4.1.155
   G00020 + UDP-N-acetylglucosamine => G00021 + H+ + UDP  (Golgi apparatus)
   Genes: MGAT5

43. MAR07329, EC 2.4.1.201
   G00021 + UDP-N-acetylglucosamine => G00022 + H+ + UDP  (Golgi apparatus)
   Genes: MGAT4C
   Evidence: PMID 10570912

44. MAR07332, EC 2.4.1.68
   GDP-L-fucose + n2m2masn => fn2m2masn + GDP + H+  (Golgi apparatus)
   Genes: FUT8

45. MAR07333, EC 2.4.1.38
   fn2m2masn + 2 UDP-galactose => 2 H+ + l2fn2m2masn + 2 UDP  (Golgi apparatus)
   Genes: B4GALT1 or B4GALT2 or B4GALT5 or B4GALT3

46. MAR07334, EC 2.4.99.1
   2 CMP-N-acetylneuraminate + l2fn2m2masn => 2 CMP + 2 H+ + PA6  (Golgi apparatus)
   Genes: ST6GAL1 or ST6GAL2 Closed in the default model.

47. MAR08693, EC 2.4.1.145
   n2m2masn + UDP-N-acetylglucosamine => H+ + n3m2masn + UDP  (Golgi apparatus)
   Genes: MGAT4A or MGAT4B or MGAT4C

48. MAR08694, EC 2.4.1.155
   n3m2masn + UDP-N-acetylglucosamine => H+ + n4m2masn + UDP  (Golgi apparatus)
   Genes: MGAT5

49. MAR08695
   n4m2masn + UDP-N-acetylglucosamine => H+ + n5m2masn + UDP  (Golgi apparatus)

50. MAR07313, EC 3.2.1.113
   (alpha-D-mannosyl)7-beta-D-mannosyl-diacetylchitobiosyl-L-asparagine, isoform A (protein) + H2O => (alpha-D-mannosyl)6-beta-D-mannosyl-diacetylchitobiosyl-L-asparagine (protein) (C) + mannose  (Golgi apparatus)
   Genes: MAN1A1 or MAN1C1 or MAN1B1 or MAN1A2

51. MAR07319, EC 3.2.1.113
   (alpha-D-mannosyl)6-beta-D-mannosyl-diacetylchitobiosyl-L-asparagine (protein) (C) + H2O => (alpha-D-mannosyl)5-beta-D-mannosyl-diacetylchitobiosyl-L-asparagine (protein) (C) + mannose  (Golgi apparatus)
   Genes: MAN1A1 or MAN1C1 or MAN1B1 or MAN1A2

52. MAR07302
   (alpha-D-Glucosyl)2-(alpha-D-mannosyl)8-beta-D-mannosyl-diacetylchitobiosyl-L-asparagine (protein) + 3 H2O => (alpha-D-mannosyl)7-beta-D-mannosyl-diacetylchitobiosyl-L-asparagine, isoform A (protein) + 2 glucose + mannose  (Golgi apparatus) Closed in the default model.

53. MAR07303
   (alpha-D-Glucosyl)-(alpha-D-mannosyl)8-beta-D-mannosyl-diacetylchitobiosyl-L-asparagine (protein) + 2 H2O => (alpha-D-mannosyl)7-beta-D-mannosyl-diacetylchitobiosyl-L-asparagine, isoform A (protein) + glucose + mannose  (Golgi apparatus) Closed in the default model.

54. MAR07304
   glucosyl-(alpha-D-mannosyl)7-beta-D-mannosyl-diacetylchitobiosyl-L-asparagine, isoform C (protein) + 2 H2O => (alpha-D-mannosyl)6-beta-D-mannosyl-diacetylchitobiosyl-L-asparagine (protein) (C) + glucose + mannose  (Golgi apparatus) Closed in the default model.

55. MAR07305
   glucosyl-(alpha-D-mannosyl)7-beta-D-mannosyl-diacetylchitobiosyl-L-asparagine, isoform B (protein) + 2 H2O => (alpha-D-mannosyl)6-beta-D-mannosyl-diacetylchitobiosyl-L-asparagine (protein) (B2) + glucose + mannose  (Golgi apparatus)

56. MAR07317, EC 3.2.1.113
   (alpha-D-mannosyl)6-beta-D-mannosyl-diacetylchitobiosyl-L-asparagine (protein) (B2) + H2O => (alpha-D-mannosyl)5-beta-D-mannosyl-diacetylchitobiosyl-L-asparagine (protein) (B1) + mannose  (Golgi apparatus)
   Genes: MAN1A1 or MAN1C1 or MAN1B1 or MAN1A2

57. MAR07321, EC 3.2.1.113
   (alpha-D-mannosyl)5-beta-D-mannosyl-diacetylchitobiosyl-L-asparagine (protein) (B1) + H2O => (alpha-D-mannosyl)4-beta-D-mannosyl-diacetylchitobiosyl-L-asparagine (protein) + mannose  (Golgi apparatus)
   Genes: MAN1A1 or MAN1C1 or MAN1B1 or MAN1A2

58. MAR07318, EC 3.2.1.113
   (alpha-D-mannosyl)6-beta-D-mannosyl-diacetylchitobiosyl-L-asparagine (protein) (B2) + H2O => (alpha-D-mannosyl)5-beta-D-mannosyl-diacetylchitobiosyl-L-asparagine (protein) (B2) + mannose  (Golgi apparatus)
   Genes: MAN1A1 or MAN1C1 or MAN1B1 or MAN1A2

59. MAR07322, EC 3.2.1.113
   (alpha-D-mannosyl)5-beta-D-mannosyl-diacetylchitobiosyl-L-asparagine (protein) (B2) + H2O => (alpha-D-mannosyl)4-beta-D-mannosyl-diacetylchitobiosyl-L-asparagine (protein) + mannose  (Golgi apparatus)
   Genes: MAN1A1 or MAN1C1 or MAN1B1 or MAN1A2

60. MAR07306
   glucosyl-(alpha-D-mannosyl)6-beta-D-mannosyl-diacetylchitobiosyl-L-asparagine (protein) + 2 H2O => (alpha-D-mannosyl)5-beta-D-mannosyl-diacetylchitobiosyl-L-asparagine (protein) (B1) + glucose + mannose  (Golgi apparatus)

61. MAR07308, EC 3.2.1.113
   (alpha-D-mannosyl)8-beta-D-mannosyl-diacetylchitobiosyl-L-asparagine (protein) + H2O => (alpha-D-mannosyl)7-beta-D-mannosyl-diacetylchitobiosyl-L-asparagine, isoform A (protein) + mannose  (Golgi apparatus)
   Genes: MAN1A1 or MAN1C1 or MAN1B1 or MAN1A2

62. MAR07309, EC 3.2.1.113
   (alpha-D-mannosyl)8-beta-D-mannosyl-diacetylchitobiosyl-L-asparagine (protein) + H2O => (alpha-D-mannosyl)7-beta-D-mannosyl-diacetylchitobiosyl-L-asparagine, isoform C (protein) + mannose  (Golgi apparatus)
   Genes: MAN1A1 or MAN1C1 or MAN1B1 or MAN1A2

63. MAR07314, EC 3.2.1.113
   (alpha-D-mannosyl)7-beta-D-mannosyl-diacetylchitobiosyl-L-asparagine, isoform C (protein) + H2O => (alpha-D-mannosyl)6-beta-D-mannosyl-diacetylchitobiosyl-L-asparagine (protein) (C) + mannose  (Golgi apparatus)
   Genes: MAN1A1 or MAN1C1 or MAN1B1 or MAN1A2

64. MAR07311, EC 3.2.1.113
   (alpha-D-mannosyl)7-beta-D-mannosyl-diacetylchitobiosyl-L-asparagine, isoform B (protein) + H2O => (alpha-D-mannosyl)6-beta-D-mannosyl-diacetylchitobiosyl-L-asparagine (protein) (B1) + mannose  (Golgi apparatus)
   Genes: MAN1A1 or MAN1C1 or MAN1B1 or MAN1A2

65. MAR07316, EC 3.2.1.113
   (alpha-D-mannosyl)6-beta-D-mannosyl-diacetylchitobiosyl-L-asparagine (protein) (B1) + H2O => (alpha-D-mannosyl)5-beta-D-mannosyl-diacetylchitobiosyl-L-asparagine (protein) (B1) + mannose  (Golgi apparatus)
   Genes: MAN1A1 or MAN1C1 or MAN1B1 or MAN1A2

66. MAR07312, EC 3.2.1.113
   (alpha-D-mannosyl)7-beta-D-mannosyl-diacetylchitobiosyl-L-asparagine, isoform B (protein) + H2O => (alpha-D-mannosyl)6-beta-D-mannosyl-diacetylchitobiosyl-L-asparagine (protein) (B2) + mannose  (Golgi apparatus)
   Genes: MAN1A1 or MAN1C1 or MAN1B1 or MAN1A2

67. MAR07580, EC 3.2.1.51
   H2O + PA6 => 6-deoxy-L-galactose + de-Fuc form of PA6  (extracellular)
   Genes: FUCA2 or FUCA1 Closed in the default model.

68. MAR07582, EC 3.2.1.51
   H2O + PA6 => 6-deoxy-L-galactose + de-Fuc form of PA6  (lysosome)
   Genes: FUCA2 or FUCA1 Closed in the default model.

69. MAR07574, EC 3.5.1.26
   de-Fuc form of PA6 + H2O => [protein]-L-asparagine + de-Fuc form of PA6 (wo peptide linkage)  (lysosome)
   Genes: AGA

70. MAR07575, EC 3.2.1.96
   de-Fuc form of PA6 (wo peptide linkage) + H2O => de-Fuc, GlcNAc removed PA6 (wo peptide linkage) + N-acetylglucosamine  (lysosome)
   Genes: ENGASE

71. MAR07576, EC 3.4.16.5, 3.2.1.18, 3.2.1.23
   de-Fuc, GlcNAc removed PA6 (wo peptide linkage) + 2 H2O => l2n2m2mn + 2 N-acetylneuraminate  (lysosome)
   Genes: CTSA or NEU2 or NEU3 or GLB1 or NEU4 or NEU1

72. MAR07577, EC 3.1.6.4, 3.2.1.18, 3.2.1.23, 3.4.16.5
   2 H2O + l2n2m2mn => 2 galactose + n2m2mn  (lysosome)
   Genes: CTSA and GALNS and GLB1 and NEU1

73. MAR07578, EC 3.2.1.52
   2 H2O + n2m2mn => (alpha-D-mannosyl)2-beta-D-mannosyl-N-acetylglucosamine + 2 N-acetylglucosamine  (lysosome)
   Genes: HEXB or HEXD or HEXA

74. MAR07428, EC 3.2.1.24
   (alpha-D-mannosyl)2-beta-D-mannosyl-N-acetylglucosamine + 2 H2O => beta-1,4-mannose-N-acetylglucosamine + 2 mannose  (lysosome)
   Genes: MAN2B2 or MAN2B1 or MAN2C1

75. MAR07429, EC 3.2.1.25
   beta-1,4-mannose-N-acetylglucosamine + H2O => mannose + N-acetylglucosamine  (lysosome)
   Genes: MANBA

76. MAR07585, EC 3.5.1.26
   H2O + n2m2nmasn => [protein]-L-asparagine + n2m2nm  (lysosome)
   Genes: AGA

77. MAR07586
   H2O + n2m2nm => n2m2nmn + N-acetylglucosamine  (lysosome)
   Genes: ENGASE

78. MAR07587, EC 3.2.1.52
   3 H2O + n2m2nmn => (alpha-D-mannosyl)2-beta-D-mannosyl-N-acetylglucosamine + 3 N-acetylglucosamine  (lysosome)
   Genes: HEXB or HEXD or HEXA

79. MAR01532, EC 2.5.1.10
   PPi + trans,trans,cis-geranyl-geranyl-pp <=> dimethylallyl-PP + farnesyl-PP  (cytosol)
   Genes: GGPS1 or FDPS
   Evidence: PMID 9741684, 9054372

80. Farnesyltranstransferase (Trans, Trans, Cis-Geranylgeranyl Diphosphate-Generating), EC 6.3.2.17
   farnesyl-PP + isopentenyl-pPP => PPi + trans,trans,cis-geranyl-geranyl-pp  (cytosol) Closed in the default model.

81. MAR07254, EC 2.5.1.87
   16 isopentenyl-pPP + trans,trans,cis-geranyl-geranyl-pp => dehydrodolichol-diphosphate + 16 PPi  (cytosol)
   Genes: DHDDS

82. MAR07258
   dehydrodolichol-diphosphate + H2O => dehydrodolichol-phosphate + H+ + Pi  (cytosol)

83. MAR07259
   dehydrodolichol-phosphate + H2O => dehydrodolichol + Pi  (cytosol)

84. MAR07260
   dehydrodolichol + H+ + NADPH => dolichol + NADP+  (cytosol)

Subsystem: N-glycan metabolism